One subsystem of AGORA2 Bacteroides acidifaciens JCM 10556, a genome-scale metabolic model of Bacteroides acidifaciens JCM 10556, version 2.01: 15 reactions and 12 genes.

- L-aspartate + Water + O2 -> Hydrogen peroxide + Ammonium + Oxaloacetate in the cytosol. L-aspartate oxidase (EC 1.4.3.16), encoded by Bacteroides_acidifaciens_JCM_10556__.RAST.CDS.2876.
- L-aspartate + Fumarate -> proton + Iminoaspartate + Succinate in the cytosol. L-aspartate oxidase (EC 1.4.3.16), no gene assigned.
- Dihydroxyacetone phosphate + Iminoaspartate -> 2 Water + hydrogenphosphate + quinolinate(2-) in the cytosol. quinolinate synthase (EC 4.1.99.-), encoded by Bacteroides_acidifaciens_JCM_10556__.RAST.CDS.2202.
- 2 proton + 5-Phospho-alpha-D-ribose 1-diphosphate + quinolinate(2-) -> Carbon dioxide + Nicotinate D-ribonucleotide + Diphosphate in the cytosol. Nicotinate-Nucleotide Diphosphorylase (Carboxylating) (EC 2.4.2.19), encoded by Bacteroides_acidifaciens_JCM_10556__.RAST.CDS.2607.
- ATP + proton + Nicotinate D-ribonucleotide -> Deamino-NAD+ + Diphosphate in the cytosol. Nicotinate-Nucleotide Adenylyltransferase (EC 2.7.7.1, 2.7.7.18), encoded by Bacteroides_acidifaciens_JCM_10556__.RAST.CDS.4137.
- ATP + Deamino-NAD+ + Ammonium -> AMP + proton + Nicotinamide adenine dinucleotide + Diphosphate in the cytosol. NAD synthase (nh3) (EC 6.3.1.5, 6.3.5.1), encoded by Bacteroides_acidifaciens_JCM_10556__.RAST.CDS.2416.
- ATP + Deamino-NAD+ + L-glutamine + Water -> AMP + L-glutamate + proton + Nicotinamide adenine dinucleotide + Diphosphate in the cytosol. NAD Synthase (Glutamine-Hydrolysing) (EC 6.3.5.1), encoded by Bacteroides_acidifaciens_JCM_10556__.RAST.CDS.2416.
- 5,6-Dimethylbenzimidazole + Nicotinate D-ribonucleotide -> N1-(5-Phospho-alpha-D-ribosyl)-5,6-dimethylbenzimidazole + proton + Nicotinate in the cytosol. Nicotinate-nucleotide dimethylbenzimidazole phosphoribosyltransferase (EC 2.4.2.21), no gene assigned.
- proton + Nicotinate + 5-Phospho-alpha-D-ribose 1-diphosphate -> Nicotinate D-ribonucleotide + Diphosphate in the cytosol. NAPRTase (EC 2.4.2.11), encoded by Bacteroides_acidifaciens_JCM_10556__.RAST.CDS.1924.
- Water + Nicotinate D-ribonucleotide -> Nicotinate D-ribonucleoside + hydrogenphosphate in the cytosol. Nicotinate D-Ribonucleotide Phosphohydrolase (EC 3.1.3.-, 3.1.3.5), encoded by Bacteroides_acidifaciens_JCM_10556__.RAST.CDS.815 or Bacteroides_acidifaciens_JCM_10556__.RAST.CDS.816.
- proton + Nicotinate + alpha-D-Ribose 1-phosphate <-> Nicotinate D-ribonucleoside + hydrogenphosphate in the cytosol. nucleotide phosphatase (EC 2.4.2.1), encoded by Bacteroides_acidifaciens_JCM_10556__.RAST.CDS.1901 or Bacteroides_acidifaciens_JCM_10556__.RAST.CDS.1902 or Bacteroides_acidifaciens_JCM_10556__.RAST.CDS.1670.
- L-aspartate + O2 -> Hydrogen peroxide + proton + Iminoaspartate in the cytosol. L-aspartate oxidase (EC 1.4.3.16), encoded by Bacteroides_acidifaciens_JCM_10556__.RAST.CDS.2876.
- ATP + Nicotinamide adenine dinucleotide -> ADP + proton + Nicotinamide adenine dinucleotide phosphate in the cytosol. NAD Kinase (EC 2.7.1.23), encoded by Bacteroides_acidifaciens_JCM_10556__.RAST.CDS.2979.
- dTTP + Nicotinamide adenine dinucleotide -> dTDP + proton + Nicotinamide adenine dinucleotide phosphate in the cytosol. NAD kinase (dTTP) (EC 2.7.1.23), encoded by Bacteroides_acidifaciens_JCM_10556__.RAST.CDS.2979.
- hydrogenphosphate + N-Ribosylnicotinamide <-> proton + Nicotinamide + alpha-D-Ribose 1-phosphate in the cytosol. Purine-Nucleoside Phosphorylase (EC 2.4.2.-, 2.4.2.1), encoded by Bacteroides_acidifaciens_JCM_10556__.RAST.CDS.1670 or Bacteroides_acidifaciens_JCM_10556__.RAST.CDS.1901 or Bacteroides_acidifaciens_JCM_10556__.RAST.CDS.1902.

Subsystem: NAD metabolism